Path2Models BMID000000141835: Sphingolipid metabolism
Organism: Gallibacterium anatis (strain UMN179)
2 reactions and 1 gene.
The model assigns no subsystems; reactions are grouped by the KEGG pathway of their KEGG reaction, so a group may be only a fragment of its pathway. Arrows are two-way because the pipeline did not curate directions.

- H(+) + UDP + lactosyl-N-acylsphingosine ⇌ beta-D-glucosyl-(1<->1)-ceramide + UDP-alpha-D-galactose in the intracellular. UDP-galactose:beta-D-glucosyl-(1<->1)-ceramide beta-1,4-galactosyltransferase (EC 2.4.1.274, 2.4.1.275), encoded by UMN179_01577. KEGG R03354, R06276.
- H2O + lactosyl-N-acylsphingosine ⇌ beta-D-glucosyl-(1<->1)-ceramide + D-galactopyranose in the intracellular. R06099 (EC 3.2.1.23), encoded by UMN179_01577. KEGG R03355, R06099.